Phospholipid Biosynthesis in Yarrowia lipolytica CLIB122
Subsystem of Ylipolytica (BioSystemsUM/merlinv4_paper), a genome-scale metabolic model of Yarrowia lipolytica CLIB122. It holds 35 reactions and 25 genes.

- ATP + Choline => H + ADP + Choline_phosphate in the cytoplasm. Choline kinase (EC 2.7.1.32), encoded by YALI0E16907g.
- H + Choline_phosphate + CTP => Diphosphate + CDPcholine in the cytoplasm. choline phosphate cytididyltransferase (EC 2.7.7.15), encoded by YALI0D18271g.
- CDPcholine + 0.01 1 2 Diacylglycerol yeast specific => H + CMP + 0.01 Phosphatidylcholine yeast specific in the cytoplasm. diacylglycerol cholinephosphotransferase yeast specific, encoded by YALI0C10989g.
- H + CTP + 0.01 Phosphatidate yeast specific <=> Diphosphate + 0.01 CDPdiacylglycerol yeast specific in the mitochondrion. CDP Diacylglycerol synthetase yeast specific mitochondrial, encoded by YALI0E14443g.
- 0.01 CDPdiacylglycerol yeast specific + Glycerol 3 phosphate <=> H + CMP + 0.01 Phosphatidylglycerophosphate yeast specific in the mitochondrion. CDP diacylglycerol serine O phosphatidyltransferae yeast specific mitochondrial, encoded by YALI0E14102g.
- H2O + 0.01 Phosphatidylglycerophosphate yeast specific => Phosphate + 0.01 Phosphatidylglycerol yeast specific in the mitochondrion. phosphatidylglycerol phosphate phosphatase A yeast specific mitochondrial, no gene assigned.
- 0.01 CDPdiacylglycerol yeast specific + 0.01 Phosphatidylglycerol yeast specific => H + CMP + 0.01 Cardiolipin yeast specific in the mitochondrion. cardiolipin synthase yeast specific mitochondrial, encoded by YALI0F23837g.
- 0.01 CDPdiacylglycerol yeast specific + L_Serine <=> H + CMP + 0.01 phosphatidylserine yeast specific in the mitochondrion. phosphatidylserine synthase yeast specific mitochondrial, encoded by YALI0D08514g.
- H + 0.01 phosphatidylserine yeast specific => CO2 + 0.01 phosphatidylethanolamine yeast specific in the mitochondrion. phosphatidylserine decarboxylase yeast specific mitochondrial, encoded by (YALI0D03480g) or (YALI0D21604g).
- ATP + Ethanolamine => H + ADP + Ethanolamine_phosphate in the cytoplasm. Ethanolamine kinase (EC 2.7.1.82), encoded by YALI0B09515g.
- H + CTP + Ethanolamine_phosphate => Diphosphate + CDPethanolamine in the cytoplasm. phosphoethanolamine cytidyltransferase (EC 2.7.7.14), encoded by YALI0C06303g.
- 0.01 1 2 Diacylglycerol yeast specific + CDPethanolamine <=> H + CMP + 0.01 phosphatidylethanolamine yeast specific in the cytoplasm. Ethanolaminephosphotransferase yeast specific, no gene assigned.
- S Adenosyl L methionine + 0.01 phosphatidylethanolamine yeast specific => H + S Adenosyl L homocysteine + 0.01 Phosphatidyl N methylethanolamine yeast specific in the cytoplasm. phosphatidylethanolamine N methyltransferase yeast specific, encoded by YALI0E06061g.
- S Adenosyl L methionine + 0.01 Phosphatidyl N methylethanolamine yeast specific => H + S Adenosyl L homocysteine + 0.01 Phosphatidyl N dimethylethanolamine in the cytoplasm. methylene fatty acyl phospholipid synthase yeast specific, encoded by YALI0E12441g.
- S Adenosyl L methionine + 0.01 Phosphatidyl N dimethylethanolamine => H + S Adenosyl L homocysteine + 0.01 Phosphatidylcholine yeast specific in the cytoplasm. Phosphatidyl N methylethanolamine N methyltransferase yeast specific, encoded by YALI0E12441g.
- 0.27 Palmitoyl CoA n C160CoA + 0.17 Hexadecenoyl CoA n C161CoA + 0.05 Stearoyl CoA n C180CoA + 0.24 Octadecenoyl CoA n C181CoA + 0.09 Octadecynoyl CoA n C182CoA + 0.02 Decanoyl CoA n C100CoA + 0.06 Dodecanoyl CoA n C120CoA + 0.1 Tetradecanoyl CoA n C140CoA + Dihydroxyacetone_phosphate => Coenzyme_A + 0.01 1 Acyl glycerone 3 phosphate yeast specific in the cytoplasm. glycerol 3 phosphate acyltransferase glycerone phosphate yeast specific, no gene assigned.
- H + Nicotinamide adenine dinucleotide phosphate reduced + 0.01 1 Acyl glycerone 3 phosphate yeast specific => NADP+ + 0.01 1 Acyl sn glycerol 3 phosphate in the cytoplasm. acyldihydroxyacetonephosphate reductase yeast specific, encoded by YALI0C00209g.
- 0.01 1 Acyl sn glycerol 3 phosphate + 0.27 Palmitoyl CoA n C160CoA + 0.17 Hexadecenoyl CoA n C161CoA + 0.05 Stearoyl CoA n C180CoA + 0.24 Octadecenoyl CoA n C181CoA + 0.09 Octadecynoyl CoA n C182CoA + 0.02 Decanoyl CoA n C100CoA + 0.06 Dodecanoyl CoA n C120CoA + 0.1 Tetradecanoyl CoA n C140CoA => Coenzyme_A + 0.01 Phosphatidate yeast specific in the cytoplasm. 1 Acyl glycerol 3 phosphate acyltransferase yeast specific, encoded by YALI0E18964g.
- H2O + 0.01 Phosphatidate yeast specific => Phosphate + 0.01 1 2 Diacylglycerol yeast specific in the cytoplasm. diacylglycerol pyrophosphate phosphatase yeast specific, encoded by (YALI0B14531g) or (YALI0D27016g).
- H + 0.01 Phosphatidate yeast specific + CTP <=> Diphosphate + 0.01 CDPdiacylglycerol yeast specific in the cytoplasm. CDP Diacylglycerol synthetase yeast specific, encoded by YALI0E14443g.
- myo + 0.01 CDPdiacylglycerol yeast specific => H + CMP + 0.01 phosphatidyl 1D myo inositol yeast specific in the cytoplasm. phosphatidylinositol synthase yeast specific, encoded by YALI0F20328g.
- ATP + 0.01 phosphatidyl 1D myo inositol yeast specific => H + ADP + 0.01 phosphatidyl 1D myo 3 inositol yeast specific in the cytoplasm. 1 phosphatidylinositol 3 kinase yeast specific, encoded by YALI0F09559g.
- ATP + 0.01 phosphatidyl 1D myo 3 inositol yeast specific => H + ADP + 0.01 phosphatidyl 1D myo inositol 3 4 bisphosphate yeast specific in the cytoplasm. phosphatidylinositol 3 phosphate 4 kinase yeast specific, no gene assigned.
- ATP + 0.01 phosphatidyl 1D myo inositol yeast specific => H + ADP + 0.01 phosphatidyl 1D myo 4 inositol yeast specific in the cytoplasm. phosphatidylinositol 4 kinase yeast specific, encoded by (YALI0B02376g) or (YALI0E28153g).
- ATP + 0.01 phosphatidyl 1D myo 4 inositol yeast specific => H + ADP + 0.01 1 Phosphatidyl D myo inositol 4 5 bisphosphate yeast specific in the cytoplasm. phosphatidylinositol 4 phosphate 5 kinase yeast specfic, encoded by YALI0F23573g.
- H2O + 0.01 1 Phosphatidyl D myo inositol 4 5 bisphosphate yeast specific => H + 0.01 1 2 Diacylglycerol yeast specific + 1D myo Inositol 1 4 5 trisphosphate in the cytoplasm. 1 phosphatidylinositol 4 5 bisphosphate phosphodiesterase yeast specific, encoded by YALI0C04180g.
- L_Serine + 0.01 CDPdiacylglycerol yeast specific <=> H + CMP + 0.01 phosphatidylserine yeast specific in the cytoplasm. phosphatidylserine synthase yeast specific, encoded by YALI0D08514g.
- ATP + 0.01 Phosphatidate yeast specific => ADP + 0.01 diacylglycerol pyrophosphate yeast specific in the cytoplasm. phosphatidate kinase yeast specific, no gene assigned.
- H2O + 0.01 diacylglycerol pyrophosphate yeast specific => H + Phosphate + 0.01 Phosphatidate yeast specific in the cytoplasm. lipid phosphate phosphatase yeast specific, encoded by YALI0B14531g.
- 0.27 Palmitoyl CoA n C160CoA + 0.17 Hexadecenoyl CoA n C161CoA + 0.05 Stearoyl CoA n C180CoA + 0.24 Octadecenoyl CoA n C181CoA + 0.09 Octadecynoyl CoA n C182CoA + 0.02 Decanoyl CoA n C100CoA + 0.06 Dodecanoyl CoA n C120CoA + 0.1 Tetradecanoyl CoA n C140CoA + Glycerol 3 phosphate => Coenzyme_A + 0.01 1 Acyl sn glycerol 3 phosphate in the cytoplasm. glycerol 3 phosphate acyltransferase glycerol 3 phosphate yeast specific, no gene assigned.
- D Glucose 6 phosphate => 1D myo Inositol 1 phosphate in the cytoplasm. myo Inositol 1 phosphate synthase (EC 5.5.1.4), encoded by YALI0B04312g.
- H2O + 1D myo Inositol 1 phosphate => Phosphate + myo in the cytoplasm. myo inositol 1 phosphatase (EC 3.1.3.25), encoded by YALI0D04378g.
- ATP + 0.01 phosphatidyl 1D myo inositol yeast specific => H + ADP + 0.01 phosphatidyl 1D myo 4 inositol yeast specific in the nucleus. phosphatidylinositol 4 kinase nuclear yeast specifc, encoded by (YALI0B02376g) or (YALI0E28153g).
- H + 0.01 phosphatidylserine yeast specific => CO2 + 0.01 phosphatidylethanolamine yeast specific in the Golgi. phosphatidylserine decarboxylase yeast specific Golgi, encoded by (YALI0D03480g) or (YALI0D21604g).
- H + 0.01 phosphatidylserine yeast specific => CO2 + 0.01 phosphatidylethanolamine yeast specific in the vacuole. phosphatidylserine decarboxylase yeast specific vacuolar, encoded by (YALI0D03480g) or (YALI0D21604g).